Cardiolipin Biosynthesis CL(18:0/20:3(11Z,14Z,17Z)/14:0/22:5(7Z,10Z,13Z,16Z,19Z)) (SMP0213189)

Organism: Homo sapiens
Category: Metabolite Pathway / Metabolic

Description
Cardiolipin (CL) is an important component of the inner mitochondrial membrane where it constitutes about 20% of the total lipid composition. It is essential for the optimal function of numerous enzymes that are involved in mitochondrial energy metabolism (Wikipedia). Cardiolipin biosynthesis occurs mainly in the mitochondria, but there also exists an alternative synthesis route for CDP-diacylglycerol that takes place in the endoplasmic reticulum. This second route may supplement this pathway. All membrane-localized enzymes are coloured dark green in the image. First, dihydroxyacetone phosphate (or glycerone phosphate) from glycolysis is used by the cytosolic enzyme glycerol-3-phosphate dehydrogenase [NAD(+)] to synthesize sn-glycerol 3-phosphate. Second, the mitochondrial outer membrane enzyme glycerol-3-phosphate acyltransferase esterifies an acyl-group to the sn-1 position of sn-glycerol 3-phosphate to form 1-acyl-sn-glycerol 3-phosphate (lysophosphatidic acid or LPA). Third, the enzyme 1-acyl-sn-glycerol-3-phosphate acyltransferase converts LPA into phosphatidic acid (PA or 1,2-diacyl-sn-glycerol 3-phosphate) by esterifying an acyl-group to the sn-2 position of the glycerol backbone. PA is then transferred to the inner mitochondrial membrane to continue cardiolipin synthesis. Fourth, magnesium-dependent phosphatidate cytidylyltransferase catalyzes the conversion of PA into CDP-diacylglycerol. Fifth, CDP-diacylglycerol--glycerol-3-phosphate 3-phosphatidyltransferase synthesizes phosphatidylglycerophosphate (PGP). Sixth, phosphatidylglycerophosphatase and protein-tyrosine phosphatase dephosphorylates PGP to form phosphatidylglycerol (PG). Last, cardiolipin synthase catalyzes the synthesis of cardiolipin by transferring a phosphatidyl group from a second CDP-diacylglycerol to PG. It requires a divalent metal cation cofactor.

Reactions among these elements
1. Dihydroxyacetone phosphate + NADH => Glycerol 3-phosphate + NAD; catalysed by Glycerol-3-phosphate dehydrogenase [NAD(+)], cytoplasmic (GPD1)

Proteins
Glycerol-3-phosphate dehydrogenase [NAD(+)], cytoplasmic (GPD1, P21695); 1-Acyl-sn-glycerol-3-phosphate acyltransferase epsilon (AGPAT5, Q9NUQ2); Phosphatidate cytidylyltransferase 2 (CDS2, O95674); CDP-diacylglycerol--glycerol-3-phosphate 3-phosphatidyltransferase, mitochondrial (PGS1, Q32NB8); Phosphatidylglycerophosphatase and protein-tyrosine phosphatase 1 (PTPMT1, Q8WUK0); Cardiolipin synthase (CRLS1, Q9UJA2); Glycerol-3-phosphate acyltransferase

Genes in the diagram
GPAM

Metabolites
Coenzyme A; Cytidine monophosphate; Cytidine triphosphate; Dihydroxyacetone phosphate; Eicosatrienoyl-CoA; Glycerol 3-phosphate; Heptadecanoyl-CoA; Hydrogen Ion; LysoPA(18:0/0:0); NAD; NADH; PG(16:0/16:0); Phosphate; Pyrophosphate; Water

References
PMID 16678169, PMID 21173190, PMID 22409430, PMID 16460752, PMID 24549054, PMID 7772607, PMID 14702039, PMID 17974005